AGORA2 Escherichia coli KTE155, a genome-scale metabolic model of Escherichia coli KTE155: subsystems with one or two reactions

1. Salicylate hydroxylase (EC 1.14.13.1)
   1-Hydroxy-2-naphthoate + 2 H+ + NADH + O2 -> 1,2-Naphthalenediol + CO2 + H2O + NAD+  (cytosol)
   Genes: WP_000170151.1
2. salicylate,NADH:oxygen oxidoreductase (1-hydroxylating, decarboxylating), EC 1.14.13.1
   H+ + NADH + O2 + Salicylic acid, o-Hydroxybenzoic acid -> Catechol + CO2 + H2O + NAD+  (cytosol)
   Genes: WP_000170151.1
Subsystem: Polycyclic aromatic hydrocarbon degradation

1. 2-Isopentenyl-diphosphate:ATP delta2-isopentenyltransferase
   ATP + Dimethylallyl diphosphate + H+ <-> Isopentenyladenosine-5-triphosphate + Diphosphate  (cytosol)
   Genes: A319_RS04130 or WP_000764731.1
2. 2-Isopentenyl-diphosphate:ADP delta2-isopentenyltransferase
   ADP + Dimethylallyl diphosphate + H+ <-> Isopnetenyladenosine-5-diphosphate + Diphosphate  (cytosol)
   Genes: WP_000764731.1 or A319_RS04130
Subsystem: Zeatin biosynthesis

1. (3S)-3-Hydroxyacyl-CoA:NAD+ oxidoreductase
   (Hydroxymethylphenyl)succinyl-CoA + NAD+ <-> Benzoylsuccinyl-CoA + H+ + NADH  (cytosol)
   Genes: A319_RS00790 or A319_RS08180
2. 4-Carboxymethyl-4-methylbut-2-en-1,4-olide methylmutase
   4-Methylmuconolactone <-> 3-Methylmuconolactone  (cytosol)
   Genes: WP_001295318.1
Subsystem: Toluene degradation

1. 3-Hydroxypropionyl-CoA hydro-lyase
   3-hydroxypropanoyl-CoA(4-) <-> H2O + acryloyl-CoA(4-)  (cytosol)
   Genes: (A319_RS00790 or A319_RS08180) or (WP_001069467.1 or A319_RS10810)
Subsystem: Carbon fixation pathways in prokaryotes

1. 2-Aminobut-2-enoate aminohydrolase (spontaneous)
   2-Aminobut-2-enoate + H2O <-> 2-Oxobutanoate + Ammonium  (cytosol)
   Genes: A319_RS10435
Subsystem: Glycine, serine and threonine metabolism

1. Acyl-CoA:1-O-alk-1-enyl-glycero-3-phosphocholine 2-O-acyltransferase
   Acyl coenzyme A + 1-Alkenylglycerophosphocholine <-> Choline plasmalogen + CoA + H+  (cytosol)
   Genes: WP_001213802.1
Subsystem: Ether lipid metabolism

1. biuret amidohydrolase
   Biuret + H2O <-> Allophanate + Ammonium  (cytosol)
   Genes: WP_000114984.1 or A319_RS03615
2. Biuret amidohydrolase
   Biuret + H2O + H+ <-> CO2 + Ammonium + Urea  (cytosol)
   Genes: A319_RS03615 or WP_000114984.1
Subsystem: Atrazine degradation

1. Benzamide diffusion extracellular to periplasm
   Benzamide [extracellular space] <-> Benzamide [periplasm]
Subsystem: Transport, extracellular

1. (3S)-citryl-CoA oxaloacetate-lyase (acetyl-CoA-forming)
   (3S)-Citryl-CoA <-> Acetyl-CoA + H+ + Oxaloacetate  (cytosol)
   Genes: A319_RS16100
Subsystem: C5-branched dibasic acid metabolism

1. Cytochrome c peroxidase, EC 1.11.1.5
   2 Ferrocytochrome C + Hydrogen peroxide + 2 H+ -> 2 Ferricytochrome c + 2 H2O  (cytosol)
   Genes: WP_000784827.1
2. Inorganic Diphosphatase, EC 3.6.1.1
   H2O + Diphosphate -> H+ + 2 phosphate  (cytosol)
   Genes: WP_000055072.1 or A319_RS20165
Subsystem: Oxidative phosphorylation

1. 3alpha,7alpha,24-trihydroxy-5beta-cholestanoyl-CoA oxidoreductase (NAD)
   25(S)-trihydroxycoprostanoyl-CoA + NAD+ <-> 3a,7a-Dihydroxy-5b-24-oxocholestanoyl-CoA + H+ + NADH  (cytosol)
   Genes: A319_RS00790 or A319_RS08180
2. 11-Deoxycorticosterone ketol-isomerase
   11-deoxycorticosterone <-> 20-Hydroxy-3-oxopregn-4-en-21-al  (cytosol)
   Genes: A319_RS06030 or WP_000724153.1
Subsystem: Steroid metabolism

1. isochorismatase, EC 3.3.2.1
   H2O + Isochorismate -> 2,3-Dihydro-2,3-dihydroxybenzoate + Pyruvate  (cytosol)
   Genes: A319_RS14245 or WP_000891621.1
2. 2,3-dihydro-2,3-dihydroxybenzoate dehydrogenase, EC 1.3.1.28
   2,3-Dihydro-2,3-dihydroxybenzoate + NAD+ <-> 2,3-Dihydroxybenzoate + H+ + NADH  (cytosol)
   Genes: A319_RS14240
Subsystem: Biosynthesis of siderophore group nonribosomal peptides

1. CDP-4-dehydro-3,6-dideoxy-D-glucose:NAD+ 3-oxydoreductase
   CDP-4-dehydro-3-6-dideoxy-D-glucose + H2O + NAD+ <-> CDP-4-dehydro-6-deoxy-D-glucose + H+ + NADH  (cytosol)
   Genes: WP_001572599.1
2. CDP-4-dehydro-3,6-dideoxy-D-glucose:NADP+ 3-oxydoreductase
   CDP-4-dehydro-3-6-dideoxy-D-glucose + H2O + NADP+ <-> CDP-4-dehydro-6-deoxy-D-glucose + H+ + NADPH  (cytosol)
   Genes: WP_001572599.1
Subsystem: Polyketide sugar unit biosynthesis

1. 2,3-Dimethylmalate pyruvate-lyase
   2,3-Dimethylmalate <-> Propionate + Pyruvate  (cytosol)
   Genes: WP_000639996.1
Subsystem: Nicotine degradation

1. (Gibberellin-9),2-oxoglutarate:oxygen oxidoreductase (3beta-hydroxylating)
   2-Oxoglutarate + Gibberellin A9 + O2 <-> CO2 + Gibberellin A4 + Succinate  (cytosol)
   Genes: WP_000004027.1
2. (Gibberellin-20),2-oxoglutarate:oxygen oxidoreductase (3beta-hydroxylating)
   2-Oxoglutarate + Gibberellin 20 + O2 -> CO2 + Gibberellin 1 + Succinate  (cytosol)
   Genes: WP_000004027.1
Subsystem: Diterpenoid biosynthesis

1. B-galactosidase (Lactulose)
   H2O + Lactulose -> D-Fructose + D-Galactose  (cytosol)
   Genes: 1182729.3.3520_12.peg or 1182729.3.736_12.peg
Subsystem: Heparan sulfate degradation

1. glutamyl-tRNA reductase, EC 1.2.1.70
   L-Glutamyl-tRNA(Glu) + H+ + NADPH -> L-Glutamate 1-semialdehyde + NADP+ + tRNA (Glu)  (cytosol)
   Genes: WP_001299679.1 or A319_RS15645
2. Glutamyl-tRNA synthetase, EC 6.1.1.17
   ATP + L-glutamate + tRNA (Glu) -> AMP + L-Glutamyl-tRNA(Glu) + Diphosphate  (cytosol)
   Genes: A319_RS07910
Subsystem: tRNA Charging

1. Beta-Galactosidase, EC 3.2.1.23
   gibberellin A1(1-) + H2O -> GA2 + D-Galactose  (cytosol)
   Genes: A319_RS17825 or WP_000177906.1
Subsystem: Glycosphingolipid metabolism

1. Glutathione Peroxidase, EC 1.11.1.9
   5(S)-HPETE(1-) + 2 Reduced glutathione -> 5(S)-HETE + Oxidized glutathione + H2O  (cytosol)
   Genes: WP_001154168.1 or A319_RS11485
Subsystem: Arachidonic acid metabolism

1. Propanoyl Coenzyme A C-Acyltransferase cytosolic
   3a,7a-Dihydroxy-5b-24-oxocholestanoyl-CoA + CoA -> chenodeoxycholoyl coenzyme a + Propanoyl-CoA  (cytosol)
   Genes: WP_001335915.1 or A319_RS17835
2. Alcohol Dehydrogenase Bile Acid Biosynthesis
   NAD+ + 5beta-cholestane-3alpha,7alpha,26-triol <-> H+ + NADH + 3alpha,7alpha-dihydroxy-5beta-cholestan-26-al  (cytosol)
   Genes: A319_RS17910 or A319_RS15500 or A319_RS12635 or WP_000741518.1 or WP_001058802.1 or A319_RS02115 or A319_RS19970
Subsystem: Bile acid synthesis

1. 3-Sulfoalanine Carboxy-Lyase, EC 4.1.1.15, 4.1.1.29
   L-cysteate(1-) + H+ -> CO2 + Taurine  (cytosol)
   Genes: WP_001300904.1 or WP_000978651.1
2. L-arginine:taurine amidinotransferase
   L-arginine + Taurine <-> Ornithine + Taurocyamine  (cytosol)
   Genes: A319_RS00310 or A319_RS07640 or A319_RS19275 or A319_RS13150 or WP_000130189.1
Subsystem: Taurine and hypotaurine metabolism

1. [Protein]-L-serine epimerase
   Protein serine <-> [Protein]-D-serine  (cytosol)
   Genes: A319_RS00210 or WP_000201820.1
2. ATP:protein-L-histidine N(pi)-phosphotransferase
   ATP + Protein histidine -> ADP + H+ + Protein N-pros-phosphohistidine  (cytosol)
   Genes: WP_000095707.1 or A319_RS04435 or A319_RS08400
Subsystem: Histone phosphorylation

1. cis-2-Methyl-5-isopropylhexa-2,5-dienal dehydrogenase
   cis-2-Methyl-5-isopropylhexa-2,5-dienal + H2O + NAD+ <-> cis-2-Methyl-5-isopropylhexa-2,5-dienoic acid + 2 H+ + NADH  (cytosol)
   Genes: A319_RS02885 or WP_000799956.1
2. trans-2-Methyl-5-isopropylhexa-2,5-dienal dehydrogenase
   H2O + NAD+ + trans-2-Methyl-5-isopropylhexa-2,5-dienal <-> 2 H+ + NADH + trans-2-Methyl-5-isopropylhexa-2,5-dienoic acid  (cytosol)
   Genes: WP_000799956.1 or A319_RS02885
Subsystem: Limonene and pinene degradation

1. Ornithine racemase
   Ornithine <-> D-ornithinium(1+)  (cytosol)
   Genes: A319_RS00790 or A319_RS08180
Subsystem: D-Arginine and D-ornithine metabolism

1. (Z)-phenylacetaldehyde-oxime hydro-lyase
   (Z)-Phenylacetaldehyde oxime <-> Benzyl cyanide + H2O  (cytosol)
   Genes: A319_RS15755 or A319_RS21055
Subsystem: Cyanoamino acid metabolism

1. (R)-Pantetheine Amidohydrolase, EC 3.5.1.92
   H2O + pantetheine -> cysteaminium + (R)-Pantothenate  (cytosol)
   Genes: WP_000368506.1 or A319_RS11330
2. ATP:Pantothenate 4-Phosphotransferase, EC 2.7.1.33
   N-[(R)-pantothenoyl]-L-cysteinate + ATP <-> N-((R)-4-Phosphopantothenoyl)-L-cysteine + ADP + H+  (cytosol)
   Genes: A319_RS00175
Subsystem: CoA catabolism

1. RE1944, EC 2.3.1.65
   ATP + Lipoate <-> lipoyl-AMP(1-) + Diphosphate  (cytosol)
   Genes: A319_RS19385 or A319_RS19390
Subsystem: Lipoate metabolism

1. Sedoheptulose 1,7-bisphosphate 1-phosphohydrolase
   H2O + Sedoheptulose 1,7-bisphosphate -> phosphate + Sedoheptulose 7-phosphate  (cytosol)
   Genes: A319_RS09875
Subsystem: Carbon fixation in photosynthetic organisms

1. S-Adenosyl-L-methionine:unsaturated-phospholipid methyltransferase
   S-Adenosyl-L-methionine + Phospholipid olefinic fatty acid <-> S-Adenosyl-L-homocysteine + H+ + Phospholipid methylene fatty acid  (cytosol)
   Genes: A319_RS00845
Subsystem: Isoquinoline alkaloid biosynthesis

1. Se-Adenosylselenohomocysteine Hydrolase, EC 3.3.1.1
   H2O + Se-Adenosylselenohomocysteine -> Adenosine + Selenohomocysteine  (cytosol)
   Genes: WP_000891621.1
2. Selenophosphate Synthase, EC 2.7.9.3
   ATP + H2O + Selenide -> AMP + phosphate + Selenophosphate  (cytosol)
   Genes: A319_RS11230 or (WP_000371928.1 or WP_001301291.1)
Subsystem: Selenoamino acid metabolism